Metabolic pathways - Methylosinus sp. C49 (part 6 of 7)
KEGG pathway mecq01100
Organism: Methylosinus sp. C49 (Prokaryotes > Bacteria > Alphaproteobacteria > Methylosinus)
Projected from a reference pathway through KEGG orthologs, so not all of it need apply to this organism.

Further reactions
Acetyl phosphate <=> Acetate. Acetyl phosphate + H2O <=> Acetate + Orthophosphate (R00317, EC 3.6.1.7). Catalysed by acylphosphatase: acyP (MSC49_33860).
Pyruvate <=> Acetyl-CoA. Pyruvate + CoA + NAD+ <=> Acetyl-CoA + CO2 + NADH + H+ (R00209, EC 1.2.1.104). Catalysed by pyruvate dehydrogenase E1 component subunit alpha: pdhA (MSC49_30200); pyruvate dehydrogenase E1 component subunit beta: MSC49_30170; dihydrolipoyl dehydrogenase: lpdA2, lpdA1; pyruvate dehydrogenase E2 component (dihydrolipoyllysine-residue acetyltransferase): MSC49_30160.
Pyruvate <=> L-Cysteine. L-Cysteine + H2O <=> Hydrogen sulfide + Pyruvate + Ammonia (R00782, EC 4.4.1.13). Catalysed by cysteine-S-conjugate beta-lyase: metC.
L-Cystine <=> Thiocysteine. L-Cystine + H2O <=> Pyruvate + Ammonia + Thiocysteine (R02408, EC 4.4.1.13). Catalysed by cysteine-S-conjugate beta-lyase: metC.
L-Cysteate <=> 3-Sulfopyruvate. L-Cysteate + 2-Oxoglutarate <=> 3-Sulfopyruvate + L-Glutamate (R02433, EC 2.6.1.1). Catalysed by aspartate aminotransferase: aatA3.
D-Alanine <=> D-Alanyl-D-alanine. ATP + 2 D-Alanine <=> ADP + Orthophosphate + D-Alanyl-D-alanine (R01150, EC 6.3.2.4). Catalysed by D-alanine-D-alanine ligase: ddl (MSC49_20050).
Pyruvate <=> Mercaptopyruvate. Mercaptopyruvate + Thioredoxin <=> Hydrogen sulfide + Pyruvate + Thioredoxin disulfide (R03105, EC 2.8.1.2). Catalysed by thiosulfate/3-mercaptopyruvate sulfurtransferase: MSC49_09630.
3-Sulfinylpyruvate <=> 3-Sulfino-L-alanine. 3-Sulfino-L-alanine + 2-Oxoglutarate <=> 3-Sulfinylpyruvate + L-Glutamate (R02619, EC 2.6.1.1). Catalysed by aspartate aminotransferase: aatA3.
L-Cysteine + [Enzyme]-cysteine <=> [Enzyme]-S-sulfanylcysteine. [Enzyme]-cysteine + L-Cysteine <=> [Enzyme]-S-sulfanylcysteine + L-Alanine (R07460, EC 2.8.1.7). Catalysed by cysteine desulfurase: MSC49_11390, MSC49_23500.
Mercaptopyruvate <=> L-Cysteine. L-Cysteine + 2-Oxoglutarate <=> Mercaptopyruvate + Glutamate (R00896, EC 2.6.1.1). Catalysed by aspartate aminotransferase: aatA3.
Phosphoenolpyruvate <=> Pyruvate. Nucleoside triphosphate + Pyruvate <=> NDP + Phosphoenolpyruvate (R02320, EC 2.7.1.40). Catalysed by pyruvate kinase: pykA, MSC49_31290.
Oxaloacetate <=> L-Aspartate. L-Aspartate + H2O + Oxygen <=> Oxaloacetate + Ammonia + Hydrogen peroxide (R00357, EC 1.4.3.16). Catalysed by L-aspartate oxidase: nadB.
Glyoxylate <=> Glycolate. Glycolate + NAD+ <=> Glyoxylate + NADH + H+ (R00717, EC 1.1.1.26, 1.1.1.29). Catalysed by glyoxylate reductase: MSC49_10860; glycerate dehydrogenase: MSC49_04670.
2-Oxoglutarate <=> Succinyl-CoA. 2-Oxoglutarate + CoA + NAD+ <=> Succinyl-CoA + CO2 + NADH + H+ (R08549, EC 1.2.1.105). Catalysed by 2-oxoglutarate dehydrogenase E1 component: sucA; dihydrolipoyl dehydrogenase: lpdA2, lpdA1; 2-oxoglutarate dehydrogenase E2 component (dihydrolipoamide succinyltransferase): sucB2.
D-Glutamate <=> D-Glutamine. D-Glutamine + H2O <=> D-Glutamate + Ammonia (R01579, EC 3.5.1.2). Catalysed by glutaminase: glsA; phosphoribosylformylglycinamidine synthase subunit PurQ / glutaminase: purQ.
2-Methylpropanoyl-CoA <=> 2-Methylprop-2-enoyl-CoA. 2-Methylpropanoyl-CoA + Acceptor <=> 2-Methylprop-2-enoyl-CoA + Reduced acceptor (R02661, EC 1.3.8.7). Catalysed by acyl-CoA dehydrogenase: acd_1.
2-Methylprop-2-enoyl-CoA <=> (S)-3-Hydroxyisobutyryl-CoA. 2-Methylprop-2-enoyl-CoA + H2O <=> (S)-3-Hydroxyisobutyryl-CoA (R04224, EC 4.2.1.17). Catalysed by enoyl-CoA hydratase: MSC49_30920; 3-hydroxyacyl-CoA dehydrogenase / enoyl-CoA hydratase / 3-hydroxybutyryl-CoA epimerase: fadB.
2-Methylpropanoyl-CoA <=> [Dihydrolipoyllysine-residue (2-methylpropanoyl)transferase] S-(2-methylpropanoyl)dihydrolipoyllysine. 2-Methylpropanoyl-CoA + Enzyme N6-(dihydrolipoyl)lysine <=> CoA + [Dihydrolipoyllysine-residue (2-methylpropanoyl)transferase] S-(2-methylpropanoyl)dihydrolipoyllysine (R02662, EC 2.3.1.168). Catalysed by 2-oxoisovalerate dehydrogenase E2 component (dihydrolipoyl transacylase): MSC49_08710.
Phenylpyruvate <=> 2-Hydroxyphenylacetate. Phenylpyruvate + Oxygen <=> 2-Hydroxyphenylacetate + CO2 (R01372, EC 1.13.11.27). Catalysed by 4-hydroxyphenylpyruvate dioxygenase: MSC49_33330.
2-Phenylacetamide <=> Phenylacetic acid. 2-Phenylacetamide + H2O <=> Phenylacetic acid + Ammonia (R02540, EC 3.5.1.4). Catalysed by amidase: MSC49_27830.
3-Fumarylpyruvate <=> Fumarate + Pyruvate. 3-Fumarylpyruvate + H2O <=> Fumarate + Pyruvate (R01085, EC 3.7.1.20). Catalysed by fumarylpyruvate hydrolase: MSC49_08520.
L-Phenylalanine <=> 2-Phenylacetamide. L-Phenylalanine + Oxygen <=> 2-Phenylacetamide + CO2 (R00698, EC 1.11.1.21). Catalysed by catalase-peroxidase: katG (MSC49_24400).
L-Phenylalanine <=> Phenethylamine. L-Phenylalanine <=> Phenethylamine + CO2 (R00699, EC 4.1.1.28). Catalysed by aromatic-L-amino-acid/L-tryptophan decarboxylase: MSC49_09560.
L-Phenylalanine <=> L-Tyrosine. Tetrahydrobiopterin + L-Phenylalanine + Oxygen <=> Dihydrobiopterin + L-Tyrosine + H2O (R01795, EC 1.14.16.1). Catalysed by phenylalanine-4-hydroxylase: MSC49_14550.
4-Coumaryl alcohol <=> p-Hydroxyphenyl lignin (R04007, EC 1.11.1.21). Catalysed by catalase-peroxidase: katG.
Coniferyl alcohol <=> Guaiacyl lignin (R02596, EC 1.11.1.21). Catalysed by catalase-peroxidase: katG.
Sinapyl alcohol <=> Syringyl lignin (R03919, EC 1.11.1.21). Catalysed by catalase-peroxidase: katG.
Itaconate <=> Itaconyl-CoA. ATP + Itaconate + CoA <=> ADP + Orthophosphate + Itaconyl-CoA (R02404, EC 6.2.1.5). Catalysed by succinyl-CoA synthetase alpha subunit: sucD; succinyl-CoA synthetase beta subunit: sucC_2.
D-Fructose 6-phosphate <=> D-Fructose 1,6-bisphosphate. Diphosphate + D-Fructose 6-phosphate <=> Orthophosphate + D-Fructose 1,6-bisphosphate (R00764, EC 2.7.1.90). Catalysed by ATP-dependent phosphofructokinase / diphosphate-dependent phosphofructokinase: pfp.
GTP <=> GMP. GTP + H2O <=> GMP + Diphosphate (R00426, EC 3.6.1.9). Catalysed by nucleoside triphosphate diphosphatase: mazG.
GTP <=> Guanosine 3'-diphosphate 5'-triphosphate. ATP + GTP <=> AMP + Guanosine 3'-diphosphate 5'-triphosphate (R00429, EC 2.7.6.5). Catalysed by GTP diphosphokinase / guanosine-3',5'-bis(diphosphate) 3'-diphosphatase: MSC49_02170.
Guanosine 3'-diphosphate 5'-triphosphate <=> Guanosine 3',5'-bis(diphosphate). Guanosine 3'-diphosphate 5'-triphosphate + H2O <=> Guanosine 3',5'-bis(diphosphate) + Orthophosphate (R03409, EC 3.6.1.11, 3.6.1.40). Catalysed by exopolyphosphatase / guanosine-5'-triphosphate,3'-diphosphate pyrophosphatase: MSC49_25030, MSC49_36090.
Guanosine 3',5'-bis(diphosphate) <=> GDP. Guanosine 3',5'-bis(diphosphate) + H2O <=> GDP + Diphosphate (R00336, EC 3.1.7.2). Catalysed by GTP diphosphokinase / guanosine-3',5'-bis(diphosphate) 3'-diphosphatase: MSC49_02170.
GDP <=> GTP. GTP + Pyruvate <=> GDP + Phosphoenolpyruvate (R00430, EC 2.7.1.40). Catalysed by pyruvate kinase: pykA, MSC49_31290.
GTP <=> 3',5'-Cyclic GMP. GTP <=> 3',5'-Cyclic GMP + Diphosphate (R00434, EC 4.6.1.1). Catalysed by adenylate cyclase: cyaC (MSC49_07020), cyaD (MSC49_33420), cyaD1 (MSC49_38130).
Guanine <=> GMP. GMP + Diphosphate <=> Guanine + 5-Phospho-alpha-D-ribose 1-diphosphate (R01229, EC 2.4.2.22). Catalysed by xanthine phosphoribosyltransferase: gpt (MSC49_13490).
Xanthine <=> Xanthosine 5'-phosphate. Xanthosine 5'-phosphate + Diphosphate <=> Xanthine + 5-Phospho-alpha-D-ribose 1-diphosphate (R02142, EC 2.4.2.22). Catalysed by xanthine phosphoribosyltransferase: gpt.
Xanthosine 5'-phosphate <=> Xanthosine. Xanthosine 5'-phosphate + H2O <=> Xanthosine + Orthophosphate (R02719, EC 3.1.3.5). Catalysed by 5'/3'-nucleotidase: surE.
Xanthosine <=> Xanthine. Xanthosine + Orthophosphate <=> Xanthine + alpha-D-Ribose 1-phosphate (R02297, EC 2.4.2.1). Catalysed by purine-nucleoside phosphorylase: deoD.
dGTP <=> dGMP. dGTP + H2O <=> dGMP + Diphosphate (R01855, EC 3.6.1.-). Catalysed by XTP/dITP diphosphohydrolase: MSC49_18380.
dGTP <=> Deoxyguanosine. dGTP + H2O <=> Deoxyguanosine + Triphosphate (R01856, EC 3.1.5.1). Catalysed by dGTPase: MSC49_25250.
Deoxyguanosine <=> dGMP. dGMP + H2O <=> Deoxyguanosine + Orthophosphate (R01968, EC 3.1.3.5, 3.1.3.89). Catalysed by 5'/3'-nucleotidase: surE; 5'-nucleotidase: MSC49_10330, MSC49_40170.
Deoxyguanosine <=> Guanine. Deoxyguanosine + Orthophosphate <=> Guanine + 2-Deoxy-D-ribose 1-phosphate (R01969, EC 2.4.2.1). Catalysed by purine-nucleoside phosphorylase: deoD.
Dihydrofolate <=> Folate. Dihydrofolate + NAD+ <=> Folate + NADH + H+ (R02235, EC 1.5.1.3). Catalysed by dihydrofolate reductase: folA.
Folate <=> Tetrahydrofolate. Tetrahydrofolate + 2 NAD+ <=> Folate + 2 NADH + 2 H+ (R00937, EC 1.5.1.3). Catalysed by dihydrofolate reductase: folA.
Folinic acid <=> 5,10-Methenyltetrahydrofolate. ATP + Folinic acid + H+ <=> ADP + Orthophosphate + 5,10-Methenyltetrahydrofolate (R02301, EC 6.3.3.2). Catalysed by 5-formyltetrahydrofolate cyclo-ligase: MSC49_34360.
Tetrahydrofolate <=> 10-Formyltetrahydrofolate. L-Methionyl-tRNA + 10-Formyltetrahydrofolate <=> Tetrahydrofolate + N-Formylmethionyl-tRNA (R03940, EC 2.1.2.9). Catalysed by methionyl-tRNA formyltransferase: fmt (MSC49_07150).
Tetrahydrofolate <=> 5,10-Methenyltetrahydrofolate. 5'-Phosphoribosylglycinamide + 5,10-Methenyltetrahydrofolate + H2O <=> 5'-Phosphoribosyl-N-formylglycinamide + Tetrahydrofolate (R04326, EC 2.1.2.2). Catalysed by phosphoribosylglycinamide formyltransferase 1: purN.
Folate <=> Tetrahydrofolate. Tetrahydrofolate + 2 NADP+ <=> Folate + 2 NADPH + 2 H+ (R00940, EC 1.5.1.3). Catalysed by dihydrofolate reductase: folA.
Dihydrofolate <=> Folate. Dihydrofolate + NADP+ <=> Folate + NADPH + H+ (R02236, EC 1.5.1.3). Catalysed by dihydrofolate reductase: folA.
L-Methionine <=> Methanethiol. O-Acetyl-L-homoserine + Methanethiol <=> L-Methionine + Acetate (R00651, EC 2.5.1.49). Catalysed by O-acetylhomoserine (thiol)-lyase: MSC49_02700.
Thiosulfate <=> Sulfite. Thiosulfate + Cyanide ion <=> Sulfite + Thiocyanate (R01931, EC 2.8.1.1). Catalysed by thiosulfate/3-mercaptopyruvate sulfurtransferase: MSC49_09630; thiosulfate sulfurtransferase: glpE (MSC49_17460).
Adenosine <=> Adenine. Adenosine + Orthophosphate <=> Adenine + alpha-D-Ribose 1-phosphate (R01561, EC 2.4.2.1). Catalysed by purine-nucleoside phosphorylase: deoD; purine-nucleoside/S-methyl-5'-thioadenosine phosphorylase / adenosine deaminase: MSC49_35260.
AMP <=> Adenine. AMP + Diphosphate <=> Adenine + 5-Phospho-alpha-D-ribose 1-diphosphate (R00190, EC 2.4.2.7). Catalysed by adenine phosphoribosyltransferase: apt (MSC49_11580).
ATP <=> AMP. ATP + H2O <=> AMP + Diphosphate (R00087, EC 3.6.1.9). Catalysed by nucleoside triphosphate diphosphatase: mazG.
ATP <=> 3',5'-Cyclic AMP. ATP <=> 3',5'-Cyclic AMP + Diphosphate (R00089, EC 4.6.1.1). Catalysed by adenylate cyclase: cyaC, cyaD, cyaD1.
dATP <=> dADP. dATP + Pyruvate <=> dADP + Phosphoenolpyruvate (R01138, EC 2.7.1.40). Catalysed by pyruvate kinase: pykA, MSC49_31290.
dADP <=> dAMP. ATP + dAMP <=> ADP + dADP (R01547, EC 2.7.4.3). Catalysed by adenylate kinase: adk.
dAMP <=> Deoxyadenosine. dAMP + H2O <=> Deoxyadenosine + Orthophosphate (R02088, EC 3.1.3.5, 3.1.3.89). Catalysed by 5'/3'-nucleotidase: surE; 5'-nucleotidase: MSC49_10330, MSC49_40170.
Deoxyadenosine <=> Adenine. Deoxyadenosine + Orthophosphate <=> Adenine + 2-Deoxy-D-ribose 1-phosphate (R02557, EC 2.4.2.1). Catalysed by purine-nucleoside phosphorylase: deoD.
Dimethyl sulfone <=> Methanesulfonic acid. Dimethyl sulfone + 2 Reduced FMN + 2 Oxygen <=> Methanesulfonic acid + Formaldehyde + 2 FMN + 2 H2O (R10203, EC 1.14.14.35). Catalysed by dimethylsulfone monooxygenase: MSC49_21250.
Methanesulfonic acid <=> Sulfite. Methanesulfonic acid + NADH + H+ + Oxygen <=> Formaldehyde + NAD+ + Sulfite + H2O (R09513, EC 1.14.13.111). Catalysed by toluene monooxygenase system ferredoxin subunit: MSC49_03140.
Methanesulfonic acid <=> Sulfite. Methanesulfonic acid + Reduced FMN + Oxygen <=> FMN + Sulfite + H2O + Formaldehyde (R10206, EC 1.14.14.34, 1.14.14.5). Catalysed by FMN reductase: sflA (MSC49_21210); alkanesulfonate monooxygenase: ssuD (MSC49_21230).
L-Methionine <=> Methanethiol. L-Methionine + H2O <=> Methanethiol + Ammonia + 2-Oxobutanoate (R00654, EC 4.4.1.11). Catalysed by methionine-gamma-lyase: mdeA (MSC49_19060).
Cob(I)yrinate a,c diamide <=> Adenosyl cobyrinate a,c diamide. Cob(I)yrinate a,c diamide + ATP <=> Adenosyl cobyrinate a,c diamide + Triphosphate (R05220, EC 2.5.1.17). Catalysed by cob(I)alamin adenosyltransferase: MSC49_00730; cob(I)alamin adenosyltransferase: cobO.
1-(5'-Phosphoribosyl)-5-amino-4-imidazolecarboxamide <=> 5-Amino-4-imidazolecarboxyamide. 1-(5'-Phosphoribosyl)-5-amino-4-imidazolecarboxamide + Diphosphate <=> 5-Amino-4-imidazolecarboxyamide + 5-Phospho-alpha-D-ribose 1-diphosphate (R04378, EC 2.4.2.7). Catalysed by adenine phosphoribosyltransferase: apt.
Hypoxanthine <=> Deoxyinosine. Deoxyinosine + Orthophosphate <=> Hypoxanthine + 2-Deoxy-D-ribose 1-phosphate (R02748, EC 2.4.2.1). Catalysed by purine-nucleoside phosphorylase: deoD.
Chloroxanthin <=> 3,4-Dihydrospheroidene. Chloroxanthin + S-Adenosyl-L-methionine <=> 3,4-Dihydrospheroidene + S-Adenosyl-L-homocysteine (R07533, EC 2.1.1.210). Catalysed by demethylspheroidene O-methyltransferase: MSC49_06020.
Demethylspheroidene <=> Spheroidene. Demethylspheroidene + S-Adenosyl-L-methionine <=> Spheroidene + S-Adenosyl-L-homocysteine (R07535, EC 2.1.1.210). Catalysed by demethylspheroidene O-methyltransferase: MSC49_06020.
Dimethylallyl diphosphate <=> tRNA containing 6-isopentenyladenosine. Dimethylallyl diphosphate + tRNA adenine <=> Diphosphate + tRNA containing 6-isopentenyladenosine (R01122, EC 2.5.1.75). Catalysed by tRNA dimethylallyltransferase: miaA (MSC49_27560).
3-Methyl-2-oxobutanoic acid <=> [Dihydrolipoyllysine-residue (2-methylpropanoyl)transferase] S-(2-methylpropanoyl)dihydrolipoyllysine. 3-Methyl-2-oxobutanoic acid + Enzyme N6-(lipoyl)lysine <=> [Dihydrolipoyllysine-residue (2-methylpropanoyl)transferase] S-(2-methylpropanoyl)dihydrolipoyllysine + CO2 (R01701, EC 1.2.4.4). Catalysed by 2-oxoisovalerate dehydrogenase E1 component subunit alpha: MSC49_08730; 2-oxoisovalerate dehydrogenase E1 component subunit beta: pdhB.
2-Oxobutanoate <=> 2-(alpha-Hydroxypropyl)thiamine diphosphate. 2-Oxobutanoate + Thiamin diphosphate <=> 2-(alpha-Hydroxypropyl)thiamine diphosphate + CO2 (R10996, EC 1.2.4.4). Catalysed by 2-oxoisovalerate dehydrogenase E1 component subunit alpha: MSC49_08730; 2-oxoisovalerate dehydrogenase E1 component subunit beta: pdhB.
2-(alpha-Hydroxypropyl)thiamine diphosphate <=> Enzyme N6-(S-propyldihydrolipoyl)lysine. 2-(alpha-Hydroxypropyl)thiamine diphosphate + Enzyme N6-(lipoyl)lysine <=> Enzyme N6-(S-propyldihydrolipoyl)lysine + Thiamin diphosphate (R10997, EC 1.2.4.4). Catalysed by 2-oxoisovalerate dehydrogenase E1 component subunit alpha: MSC49_08730; 2-oxoisovalerate dehydrogenase E1 component subunit beta: pdhB.
(S)-3-Methyl-2-oxopentanoic acid <=> [Dihydrolipoyllysine-residue (2-methylpropanoyl)transferase] S-(2-methylbutanoyl)dihydrolipoyllysine. (S)-3-Methyl-2-oxopentanoic acid + Enzyme N6-(lipoyl)lysine <=> [Dihydrolipoyllysine-residue (2-methylpropanoyl)transferase] S-(2-methylbutanoyl)dihydrolipoyllysine + CO2 (R04225, EC 1.2.4.4). Catalysed by 2-oxoisovalerate dehydrogenase E1 component subunit alpha: MSC49_08730; 2-oxoisovalerate dehydrogenase E1 component subunit beta: pdhB.
(S)-2-Methylbutanoyl-CoA <=> [Dihydrolipoyllysine-residue (2-methylpropanoyl)transferase] S-(2-methylbutanoyl)dihydrolipoyllysine. (S)-2-Methylbutanoyl-CoA + Enzyme N6-(dihydrolipoyl)lysine <=> CoA + [Dihydrolipoyllysine-residue (2-methylpropanoyl)transferase] S-(2-methylbutanoyl)dihydrolipoyllysine (R03174, EC 2.3.1.168). Catalysed by 2-oxoisovalerate dehydrogenase E2 component (dihydrolipoyl transacylase): MSC49_08710.
D-Fructose <=> D-Fructose 6-phosphate. ATP + D-Fructose <=> ADP + D-Fructose 6-phosphate (R00760, EC 2.7.1.4). Catalysed by fructokinase: MSC49_33540.
D-Fructose 1-phosphate <=> Glycerone phosphate. D-Fructose 1-phosphate <=> Glycerone phosphate + D-Glyceraldehyde (R02568, EC 4.1.2.13). Catalysed by fructose-bisphosphate aldolase, class II: MSC49_31260.
D-Mannose <=> D-Mannose 6-phosphate. Protein N(pi)-phospho-L-histidine + D-Mannose <=> Protein histidine + D-Mannose 6-phosphate (R02630, EC 2.7.1.191). Catalysed by mannose PTS system EIIA component: MSC49_06290.
alpha-D-Glucose <=> Dextrin. Dextrin + H2O <=> D-Glucose + Dextrin (R01791, EC 3.2.1.3). Catalysed by glucoamylase: MSC49_41870.
CTP <=> CMP. CTP + H2O <=> CMP + Diphosphate (R00515, EC 3.6.1.9, 3.6.1.-). Catalysed by nucleoside triphosphate diphosphatase: mazG; nucleoside triphosphate pyrophosphatase: MSC49_05270, MSC49_18180.
CMP <=> Cytidine. CMP + H2O <=> Cytidine + Orthophosphate (R00511, EC 3.1.3.5). Catalysed by 5'/3'-nucleotidase: surE.
Uracil <=> Cytosine. Cytosine + H2O <=> Uracil + Ammonia (R00974, EC 3.5.4.1). Catalysed by cytosine/creatinine deaminase: cdd (MSC49_21770).
CDP <=> CMP. ATP + CMP <=> ADP + CDP (R00512, EC 2.7.4.25). Catalysed by CMP/dCMP kinase: cmk (MSC49_20840).
dCTP <=> dUTP. dCTP + H2O <=> dUTP + Ammonia (R02325, EC 3.5.4.13). Catalysed by dCTP deaminase: dcd (MSC49_27040).
dUDP <=> dUMP. ATP + dUMP <=> ADP + dUDP (R02098, EC 2.7.4.9). Catalysed by dTMP kinase: tmk.
L-Lysine <=> (3S)-3,6-Diaminohexanoate (R00461, EC 5.4.3.2). Catalysed by lysine 2,3-aminomutase: MSC49_04450.
L-Serine <=> 5,10-Methylenetetrahydromethanopterin. L-Serine + 5,6,7,8-Tetrahydromethanopterin <=> 5,10-Methylenetetrahydromethanopterin + Glycine + H2O (R09099, EC 2.1.2.1). Catalysed by glycine hydroxymethyltransferase: glyA.
N-Acetyl-D-glucosamine <=> N-Acetyl-alpha-D-glucosamine 1-phosphate. N-Acetyl-D-glucosamine + ATP <=> N-Acetyl-alpha-D-glucosamine 1-phosphate + ADP (R08968, EC 2.7.1.162, 2.7.1.-). Catalysed by N-acetylmuramate 1-kinase: MSC49_05130.
Chitobiose <=> N-Acetyl-D-glucosamine. Chitobiose + H2O <=> 2 N-Acetyl-D-glucosamine (R00022, EC 3.2.1.52). Catalysed by beta-N-acetylhexosaminidase: MSC49_01560, MSC49_25190.
Uroporphyrinogen I <=> Coproporphyrinogen I. Uroporphyrinogen I <=> Coproporphyrinogen I + 4 CO2 (R04972, EC 4.1.1.37). Catalysed by uroporphyrinogen decarboxylase: hemE.
Heme <=> Heme O. Heme + H2O + trans,trans-Farnesyl diphosphate <=> Heme O + Diphosphate (R07411, EC 2.5.1.141). Catalysed by heme o synthase: ctaB (MSC49_35650).
Heme O <=> Heme A. Heme O + H2O + 2 Acceptor <=> Heme A + 2 Reduced acceptor (R07412, EC 1.17.99.9). Catalysed by heme a synthase: ctaA (MSC49_18640).
Hydroxyproline <=> L-1-Pyrroline-3-hydroxy-5-carboxylate. Hydroxyproline + NAD+ <=> L-1-Pyrroline-3-hydroxy-5-carboxylate + NADH + H+ (R03291, EC 1.5.1.2). Catalysed by pyrroline-5-carboxylate reductase: proC.
Hydroxyproline <=> L-1-Pyrroline-3-hydroxy-5-carboxylate. Hydroxyproline + NADP+ <=> L-1-Pyrroline-3-hydroxy-5-carboxylate + NADPH + H+ (R03293, EC 1.5.1.2). Catalysed by pyrroline-5-carboxylate reductase: proC.
alpha-D-Ribose 1-phosphate <=> D-Ribose 5-phosphate (R01057, EC 5.4.2.2). Catalysed by phosphomannomutase / phosphoglucomutase: MSC49_26260.
UMP <=> UTP. UTP + H2O <=> UMP + Diphosphate (R00662, EC 3.6.1.9, 3.6.1.-). Catalysed by nucleoside triphosphate diphosphatase: mazG; nucleoside triphosphate pyrophosphatase: MSC49_05270, MSC49_18180.
UMP <=> Uridine. UMP + H2O <=> Uridine + Orthophosphate (R00963, EC 3.1.3.5). Catalysed by 5'/3'-nucleotidase: surE.
Riboflavin <=> FMN. FMN + H2O <=> Riboflavin + Orthophosphate (R00548, EC 3.1.3.2). Catalysed by acid phosphatase (class A): MSC49_34730.
Thiamin diphosphate <=> Thiamin triphosphate. Thiamin diphosphate + ADP <=> Thiamin triphosphate + AMP (R11319, EC 2.7.4.3). Catalysed by adenylate kinase: adk.
Inositol 1-phosphate <=> myo-Inositol. Inositol 1-phosphate + H2O <=> myo-Inositol + Orthophosphate (R01185, EC 3.1.3.25). Catalysed by myo-inositol-1(or 4)-monophosphatase: MSC49_22640, MSC49_36000.
2-Polyprenyl-6-methoxyphenol <=> 2-Polyprenyl-6-methoxy-1,4-benzoquinone. 2-Polyprenyl-6-methoxyphenol + Oxygen <=> 2-Polyprenyl-6-methoxy-1,4-benzoquinone + H2O (R08773, EC 1.14.13.-). Catalysed by 2-octaprenyl-6-methoxyphenol hydroxylase: ubiH.
2-Polyprenyl-6-methoxy-1,4-benzoquinone <=> 2-Polyprenyl-3-methyl-6-methoxy-1,4-benzoquinone. 2-Polyprenyl-6-methoxy-1,4-benzoquinone + S-Adenosyl-L-methionine <=> 2-Polyprenyl-3-methyl-6-methoxy-1,4-benzoquinone + S-Adenosyl-L-homocysteine (R08774). Catalysed by demethylmenaquinone methyltransferase / 2-methoxy-6-polyprenyl-1,4-benzoquinol methylase: ubiE.
Links Ubiquinol and Ubiquinone. 2 Ubiquinol + Oxygen + 4 H+ <=> 2 Ubiquinone + 2 H2O + 4 H+ (R11325, EC 7.1.1.7). Catalysed by cytochrome bd ubiquinol oxidase subunit I: cydA (MSC49_06910); cytochrome bd ubiquinol oxidase subunit II: cydB (MSC49_06900).
meso-2,6-Diaminoheptanedioate <=> UDP-N-acetylmuramoyl-L-alanyl-gamma-D-glutamyl-meso-2,6-diaminopimelate. ATP + UDP-N-acetylmuramoyl-L-alanyl-D-glutamate + meso-2,6-Diaminoheptanedioate <=> ADP + Orthophosphate + UDP-N-acetylmuramoyl-L-alanyl-gamma-D-glutamyl-meso-2,6-diaminopimelate (R02788, EC 6.3.2.13). Catalysed by UDP-N-acetylmuramoyl-L-alanyl-D-glutamate--2,6-diaminopimelate ligase: murE (MSC49_19950).
UDP-N-acetylmuramoyl-L-alanyl-gamma-D-glutamyl-meso-2,6-diaminopimelate <=> UDP-N-acetylmuramoyl-L-alanyl-D-glutamyl-6-carboxy-L-lysyl-D-alanyl-D-alanine. ATP + UDP-N-acetylmuramoyl-L-alanyl-gamma-D-glutamyl-meso-2,6-diaminopimelate + D-Alanyl-D-alanine <=> ADP + Orthophosphate + UDP-N-acetylmuramoyl-L-alanyl-D-glutamyl-6-carboxy-L-lysyl-D-alanyl-D-alanine (R04617, EC 6.3.2.10). Catalysed by UDP-N-acetylmuramoyl-tripeptide--D-alanyl-D-alanine ligase: murF (MSC49_19960).
UDP-N-acetylmuramoyl-L-alanyl-D-glutamyl-6-carboxy-L-lysyl-D-alanyl-D-alanine <=> Undecaprenyl-diphospho-N-acetylmuramoyl-L-alanyl-D-glutamyl-meso-2,6-diaminopimeloyl-D-alanyl-D-alanine. UDP-N-acetylmuramoyl-L-alanyl-D-glutamyl-6-carboxy-L-lysyl-D-alanyl-D-alanine + di-trans,poly-cis-Undecaprenyl phosphate <=> UMP + Undecaprenyl-diphospho-N-acetylmuramoyl-L-alanyl-D-glutamyl-meso-2,6-diaminopimeloyl-D-alanyl-D-alanine (R05630, EC 2.7.8.13). Catalysed by phospho-N-acetylmuramoyl-pentapeptide-transferase: mraY (MSC49_19970).
Undecaprenyl-diphospho-N-acetylmuramoyl-L-alanyl-D-glutamyl-meso-2,6-diaminopimeloyl-D-alanyl-D-alanine <=> Undecaprenyl-diphospho-N-acetylmuramoyl-(N-acetylglucosamine)-L-alanyl-D-glutamyl-meso-2,6-diaminopimeloyl-D-alanyl-D-alanine. Undecaprenyl-diphospho-N-acetylmuramoyl-L-alanyl-D-glutamyl-meso-2,6-diaminopimeloyl-D-alanyl-D-alanine + UDP-N-acetyl-alpha-D-glucosamine <=> Undecaprenyl-diphospho-N-acetylmuramoyl-(N-acetylglucosamine)-L-alanyl-D-glutamyl-meso-2,6-diaminopimeloyl-D-alanyl-D-alanine + UDP (R05032, EC 2.4.1.227). Catalysed by UDP-N-acetylglucosamine--N-acetylmuramyl-(pentapeptide) pyrophosphoryl-undecaprenol N-acetylglucosamine transferase: murG (MSC49_20000).
UDP-glucose <=> D-Glucose 1-phosphate. UDP-glucose + H2O <=> UMP + D-Glucose 1-phosphate (R00287, EC 3.6.1.9). Catalysed by nucleoside triphosphate diphosphatase: mazG.
UDP-glucose <=> alpha,alpha'-Trehalose 6-phosphate. UDP-glucose + alpha-D-Glucose 6-phosphate <=> UDP + alpha,alpha'-Trehalose 6-phosphate (R02737, EC 2.4.1.15). Catalysed by trehalose 6-phosphate synthase: otsA (MSC49_08850).
alpha,alpha'-Trehalose 6-phosphate <=> alpha,alpha-Trehalose. alpha,alpha'-Trehalose 6-phosphate + H2O <=> alpha,alpha-Trehalose + Orthophosphate (R02778, EC 3.1.3.12). Catalysed by trehalose 6-phosphate phosphatase: otsB (MSC49_08830).
UDP-glucose <=> Cellulose. UDP-glucose + Cellulose <=> UDP + Cellulose (R02889, EC 2.4.1.12). Catalysed by cellulose synthase (UDP-forming): MSC49_07780.
O-Succinyl-L-homoserine <=> L-Homocysteine. O-Succinyl-L-homoserine + Hydrogen sulfide <=> L-Homocysteine + Succinate (R01288, EC 2.5.1.-). Catalysed by O-succinylhomoserine sulfhydrylase: metZ (MSC49_27050).
(Indol-3-yl)acetamide <=> Indole-3-acetate. (Indol-3-yl)acetamide + H2O <=> Indole-3-acetate + Ammonia (R03096, EC 3.5.1.4). Catalysed by amidase: MSC49_27830.
3-Hydroxyanthranilate <=> Cinnavalininate. 2 3-Hydroxyanthranilate + 4 Oxygen <=> Cinnavalininate + 2 Superoxide + 2 Hydrogen peroxide + 2 H+ (R02670, EC 1.11.1.21). Catalysed by catalase-peroxidase: katG.
Nicotinate D-ribonucleotide <=> Nicotinate. Nicotinate D-ribonucleotide + Diphosphate + ADP + Orthophosphate <=> Nicotinate + 5-Phospho-alpha-D-ribose 1-diphosphate + ATP + H2O + H+ (R01724, EC 6.3.4.21). Catalysed by nicotinate phosphoribosyltransferase: pncb2 (MSC49_08250).
Nicotinate <=> Nicotinamide. Nicotinamide + H2O <=> Nicotinate + Ammonia (R01268, EC 3.5.1.19). Catalysed by nicotinamidase/pyrazinamidase: MSC49_08230.
Nicotinate D-ribonucleotide <=> Deamino-NAD+. Deamino-NAD+ + H2O <=> AMP + Nicotinate D-ribonucleotide (R03004, EC 3.6.1.9). Catalysed by nucleoside triphosphate diphosphatase: mazG.
Nicotinate D-ribonucleotide <=> Nicotinate D-ribonucleoside. Nicotinate D-ribonucleotide + H2O <=> Nicotinate D-ribonucleoside + Orthophosphate (R03346, EC 3.1.3.5). Catalysed by 5'/3'-nucleotidase: surE.
Nicotinate D-ribonucleoside <=> Nicotinate. Nicotinate D-ribonucleoside + Orthophosphate <=> Nicotinate + alpha-D-Ribose 1-phosphate + H+ (R02295, EC 2.4.2.1). Catalysed by purine-nucleoside phosphorylase: deoD.
NAD+ <=> NADP+. ATP + NAD+ <=> ADP + NADP+ (R00104, EC 2.7.1.23). Catalysed by NAD+ kinase: nadK (MSC49_06760).
NAD+ <=> NADP+. NADPH + NAD+ + H+ <=> NADP+ + NADH + H+ (R13176, EC 7.1.1.1). Catalysed by proton-translocating NAD(P)+ transhydrogenase subunit alpha: pntA1 (MSC49_11000), pntA (MSC49_11010); proton-translocating NAD(P)+ transhydrogenase subunit beta: MSC49_10990.
dGDP <=> dGTP. dGTP + Pyruvate <=> dGDP + Phosphoenolpyruvate (R01858, EC 2.7.1.40). Catalysed by pyruvate kinase: pykA, MSC49_31290.
dGDP <=> dGMP. ATP + dGMP <=> ADP + dGDP (R02090, EC 2.7.4.8). Catalysed by guanylate kinase: gmk.
dCDP <=> dCMP. ATP + dCMP <=> ADP + dCDP (R01665, EC 2.7.4.25). Catalysed by CMP/dCMP kinase: cmk.
Links Enzyme N6-(lipoyl)lysine + 4-Methyl-2-oxopentanoate and [Dihydrolipoyllysine-residue (2-methylpropanoyl)transferase] S-(3-methylbutanoyl)dihydrolipoyllysine. 4-Methyl-2-oxopentanoate + Enzyme N6-(lipoyl)lysine <=> [Dihydrolipoyllysine-residue (2-methylpropanoyl)transferase] S-(3-methylbutanoyl)dihydrolipoyllysine + CO2 (R01702, EC 1.2.4.4). Catalysed by 2-oxoisovalerate dehydrogenase E1 component subunit alpha: MSC49_08730; 2-oxoisovalerate dehydrogenase E1 component subunit beta: pdhB.
L-Alanine <=> Pyruvate. L-Alanine + NAD+ + H2O <=> Pyruvate + Ammonia + NADH + H+ (R00396, EC 1.4.1.1). Catalysed by alanine dehydrogenase: ald (MSC49_08300).
L-Alanine <=> D-Alanine (R00401, EC 5.1.1.1). Catalysed by alanine racemase: alr (MSC49_18190).
Formylmethanofuran <=> Formate. Formylmethanofuran + H2O <=> Formate + Methanofuran (R08060, EC 1.2.7.12). Catalysed by formylmethanofuran dehydrogenase subunit A: MSC49_09100, MSC49_09110; formylmethanofuran dehydrogenase subunit B: MSC49_09090; formylmethanofuran dehydrogenase subunit C: MSC49_09130.
Formate <=> CO2. Formate + NAD+ <=> H+ + CO2 + NADH (R00519, EC 1.17.1.9). Catalysed by formate dehydrogenase major subunit: fdsA (MSC49_07500), MSC49_20610, fdhF (MSC49_21590); formate dehydrogenase iron-sulfur subunit: fdsB (MSC49_21580); formate dehydrogenase subunit delta: MSC49_21610; formate dehydrogenase subunit gamma: nuoE_1 (MSC49_21570); formate dehydrogenase beta subunit: MSC49_20600.
Formate <=> Oxalate. Oxalate <=> Formate + CO2 (R00522, EC 4.1.1.2). Catalysed by oxalate decarboxylase: MSC49_18600.
5,10-Methenyltetrahydromethanopterin <=> 5,10-Methylenetetrahydromethanopterin. 5,10-Methylenetetrahydromethanopterin + NADP+ <=> 5,10-Methenyltetrahydromethanopterin + NADPH (R08059, EC 1.5.1.-). Catalysed by methylenetetrahydrofolate/methylenetetrahydromethanopterin dehydrogenase (NADP+): mtdA; methylene-tetrahydromethanopterin dehydrogenase: MSC49_01160.
4-Guanidinobutanamide <=> 4-Guanidinobutanoate. 4-Guanidinobutanamide + H2O <=> 4-Guanidinobutanoate + Ammonia (R03180, EC 3.5.1.4). Catalysed by amidase: MSC49_27830.
Indole <=> L-Tryptophan. L-Serine + Indole <=> L-Tryptophan + H2O (R00674, EC 4.2.1.20). Catalysed by tryptophan synthase alpha chain: trpA; tryptophan synthase beta chain: trpB.
Pyridoxal phosphate <=> Pyridoxamine phosphate. Pyridoxamine phosphate + H2O + Oxygen <=> Pyridoxal phosphate + Ammonia + Hydrogen peroxide (R00277, EC 1.4.3.5). Catalysed by pyridoxamine 5'-phosphate oxidase: pdxH.
O-Phospho-L-serine <=> L-Cysteine. O-Phospho-L-serine + Hydrogen sulfide <=> L-Cysteine + Orthophosphate (R07274, EC 2.5.1.47). Catalysed by cysteine synthase: cysK2, MSC49_30270.
dTTP <=> dTMP. dTTP + H2O <=> dTMP + Diphosphate (R11323, EC 3.6.1.9, 3.6.1.-). Catalysed by nucleoside triphosphate diphosphatase: mazG; nucleoside triphosphate pyrophosphatase: MSC49_05270, MSC49_18180.
Thymidine <=> dTMP. dTMP + H2O <=> Thymidine + Orthophosphate (R01569, EC 3.1.3.5, 3.1.3.89). Catalysed by 5'/3'-nucleotidase: surE; 5'-nucleotidase: MSC49_10330, MSC49_40170.
Toluene <=> 4-Cresol. Toluene + NADH + H+ + Oxygen <=> 4-Cresol + NAD+ + H2O (R05666, EC 1.14.13.236). Catalysed by toluene monooxygenase system ferredoxin subunit: MSC49_03140.
7,8-Diaminononanoate <=> 8-Amino-7-(carboxyamino)nonanoate. 7,8-Diaminononanoate + CO2 <=> 8-Amino-7-(carboxyamino)nonanoate (R12933, EC 6.3.3.3). Catalysed by dethiobiotin synthetase: bioD.
3-Hydroxypimeloyl-CoA <=> 3-Oxopimeloyl-CoA. 3-Hydroxypimeloyl-CoA + NAD+ <=> 3-Oxopimeloyl-CoA + NADH + H+ (R05305, EC 1.1.1.35). Catalysed by 3-hydroxyacyl-CoA dehydrogenase / enoyl-CoA hydratase / 3-hydroxybutyryl-CoA epimerase: fadB.
Biotin <=> Biotinyl-5'-AMP. ATP + Biotin <=> Diphosphate + Biotinyl-5'-AMP (R01074, EC 6.3.4.15). Catalysed by BirA family transcriptional regulator, biotin operon repressor / biotin---[acetyl-CoA-carboxylase] ligase: MSC49_28100.
Biotinyl-5'-AMP <=> Holo-[carboxylase]. Biotinyl-5'-AMP + Apo-[carboxylase] <=> AMP + Holo-[carboxylase] (R05145, EC 6.3.4.15). Catalysed by BirA family transcriptional regulator, biotin operon repressor / biotin---[acetyl-CoA-carboxylase] ligase: MSC49_28100.
Urea <=> HCO3-. Urea + 2 H2O <=> HCO3- + 2 Ammonia (R13420, EC 3.5.1.5). Catalysed by urease subunit alpha: ureC (MSC49_26920); urease subunit beta: ureB (MSC49_26910); urease subunit gamma: ureA (MSC49_26900).
HCO3- <=> CO2. HCO3- + H+ <=> CO2 + H2O (R10092, EC 4.2.1.1). Catalysed by carbonic anhydrase: MSC49_04890, MSC49_18880; carbonic anhydrase: cah (MSC49_07090); carbonic anhydrase: MSC49_10260.
